One subsystem of AGORA2 Acinetobacter baumannii AB TG2022, a genome-scale metabolic model of Acinetobacter baumannii AB TG2022, version 2.01: 182 reactions and 24 genes (part 2 of 2).

reaction | equation | compartment | EC | gene rule | PMID
isotetradecanoyl-phosphatidate cytidylyltransferase | CTP + proton + 1,2-diisotetradecanoyl-sn-glycerol 3-phosphate (12-methyl-tridecanoyl, iso-C14) => CDP-1,2-diisotetradecanoylglycerol (12-methyl-tridecanoyl, iso-C14) + Diphosphate | cytosol | 2.7.7.41 | B772_RS0114180 | -
isotetradecanoyl-CDPdiacylglycerolsn-glycerol-3-phosphate 3-phosphatidyltransferase | CDP-1,2-diisotetradecanoylglycerol (12-methyl-tridecanoyl, iso-C14) + Glycerol 3-phosphate => CMP + proton + Phosphatidylglycerophosphate (12-methyltridecanoyl, iso-C14) | cytosol | 2.7.8.5 | B772_RS0111905 | -
isotetradecanoyl-Phosphatidylglycerophosphate phosphohydrolase | Water + Phosphatidylglycerophosphate (12-methyltridecanoyl, iso-C14) => Phosphatidylglycerol (12-methyltridecanoyl, iso-C14) + hydrogenphosphate | cytosol | 3.1.3.27 | B772_RS0109350 | -
isotetradecanoyl-CDPdiacylglycerol-serine O-phosphatidyltransferase | CDP-1,2-diisotetradecanoylglycerol (12-methyl-tridecanoyl, iso-C14) + L-serine => CMP + proton + Phosphatidylserine (12-methyl-tridecanoyl, iso-C14) | cytosol | 2.7.8.8 | B772_RS0106690 | -
isotetradecanoyl-phosphatidylserine decarboxylase | proton + Phosphatidylserine (12-methyl-tridecanoyl, iso-C14) => Carbon dioxide + Phosphatidylethanolamine (12-methyl-tridecanoyl, iso-C14) | cytosol | 4.1.1.65 | B772_RS0109280 | -
isopentadecanoyl-glycerol-3-phosphate O-acyltransferase | Glycerol 3-phosphate + proton + fa3coa,Iso-C15:0 CoA Isopentadecanoyl-CoA => 1-isopentadecanoyl-sn-glycerol 3-phosphate (13-methyl-tetradecanoyl, iso-C15) + Coenzyme A | cytosol | 2.3.1.15 | B772_RS0108665 | -
isopentadecanoyl-1-acylglycerol-3-phosphate O-acyltransferase | 1-isopentadecanoyl-sn-glycerol 3-phosphate (13-methyl-tetradecanoyl, iso-C15) + fa3coa,Iso-C15:0 CoA Isopentadecanoyl-CoA => Coenzyme A + proton + 1,2-diisopentadecanoyl-sn-glycerol 3-phosphate (13-methyl-tetradecanoyl, iso-C15) | cytosol | 2.3.1.51 | B772_RS0119025 or B772_RS0105605 | -
isopentadecanoyl-phosphatidate cytidylyltransferase | CTP + proton + 1,2-diisopentadecanoyl-sn-glycerol 3-phosphate (13-methyl-tetradecanoyl, iso-C15) => CDP-1,2-diisopentadecanoylglycerol (13-methyl-tetradecanoyl, iso-C15) + Diphosphate | cytosol | 2.7.7.41 | B772_RS0114180 | -
isopentadecanoyl-CDPdiacylglycerolsn-glycerol-3-phosphate 3-phosphatidyltransferase | CDP-1,2-diisopentadecanoylglycerol (13-methyl-tetradecanoyl, iso-C15) + Glycerol 3-phosphate => CMP + proton + Phosphatidylglycerophosphate (13-methyltetradecanoyl, iso-C15) | cytosol | 2.7.8.5 | B772_RS0111905 | -
isopentadecanoyl-Phosphatidylglycerophosphate phosphohydrolase | Water + Phosphatidylglycerophosphate (13-methyltetradecanoyl, iso-C15) => Phosphatidylglycerol (13-methyltetradecanoyl, iso-C15) + hydrogenphosphate | cytosol | 3.1.3.27 | B772_RS0109350 | -
isopentadecanoyl-CDPdiacylglycerol-serine O-phosphatidyltransferase | CDP-1,2-diisopentadecanoylglycerol (13-methyl-tetradecanoyl, iso-C15) + L-serine => CMP + proton + Phosphatidylserine (13-methyl-tetradecanoyl, iso-C15) | cytosol | 2.7.8.8 | B772_RS0106690 | -
isopentadecanoyl-phosphatidylserine decarboxylase | proton + Phosphatidylserine (13-methyl-tetradecanoyl, iso-C15) => Carbon dioxide + Phosphatidylethanolamine (13-methyl-tetradecanoyl, iso-C15) | cytosol | 4.1.1.65 | B772_RS0109280 | -
isohexadecanoyl-glycerol-3-phosphate O-acyltransferase | Glycerol 3-phosphate + proton + fa6coa,Iso-C16:0 CoA Isohexadecanoyl-CoA => 1-isohexadecanoyl-sn-glycerol 3-phosphate (14-methyl-pentadecanoyl, iso-C16) + Coenzyme A | cytosol | 2.3.1.15 | B772_RS0108665 | -
isohexadecanoyl-1-acylglycerol-3-phosphate O-acyltransferase | 1-isohexadecanoyl-sn-glycerol 3-phosphate (14-methyl-pentadecanoyl, iso-C16) + fa6coa,Iso-C16:0 CoA Isohexadecanoyl-CoA => Coenzyme A + proton + 1,2-diisohexadecanoyl-sn-glycerol 3-phosphate (14-methyl-pentadecanoyl, iso-C16) | cytosol | 2.3.1.51 | B772_RS0105605 or B772_RS0119025 | -
isohexadecanoyl-phosphatidate cytidylyltransferase | CTP + proton + 1,2-diisohexadecanoyl-sn-glycerol 3-phosphate (14-methyl-pentadecanoyl, iso-C16) => CDP-1,2-diisohexadecanoylglycerol (14-methyl-pentadecanoyl, iso-C16) + Diphosphate | cytosol | 2.7.7.41 | B772_RS0114180 | -
isohexadecanoyl-CDPdiacylglycerolsn-glycerol-3-phosphate 3-phosphatidyltransferase | CDP-1,2-diisohexadecanoylglycerol (14-methyl-pentadecanoyl, iso-C16) + Glycerol 3-phosphate => CMP + proton + Phosphatidylglycerophosphate (14-methylpentadecanoyl, iso-C16) | cytosol | 2.7.8.5 | B772_RS0111905 | -
isohexadecanoyl-Phosphatidylglycerophosphate phosphohydrolase | Water + Phosphatidylglycerophosphate (14-methylpentadecanoyl, iso-C16) => Phosphatidylglycerol (14-methylpentadecanoyl, iso-C16) + hydrogenphosphate | cytosol | 3.1.3.27 | B772_RS0109350 | -
isohexadecanoyl-CDPdiacylglycerol-serine O-phosphatidyltransferase | CDP-1,2-diisohexadecanoylglycerol (14-methyl-pentadecanoyl, iso-C16) + L-serine => CMP + proton + Phosphatidylserine (14-methyl-pentadecanoyl, iso-C16) | cytosol | 2.7.8.8 | B772_RS0106690 | -
isohexadecanoyl-phosphatidylserine decarboxylase | proton + Phosphatidylserine (14-methyl-pentadecanoyl, iso-C16) => Carbon dioxide + Phosphatidylethanolamine (14-methyl-pentadecanoyl, iso-C16) | cytosol | 4.1.1.65 | B772_RS0109280 | -
isoheptadecanoyl-glycerol-3-phosphate O-acyltransferase | Glycerol 3-phosphate + fa11coa, Iso-C17:0 CoA Isoheptadecanoyl-CoA => 1-isoheptadecanoyl-sn-glycerol 3-phosphate (15-methyl-hexadecanoyl, iso-C17) + Coenzyme A | cytosol | 2.3.1.15 | B772_RS0108665 | -
isoheptadecanoyl-1-acylglycerol-3-phosphate O-acyltransferase | 1-isoheptadecanoyl-sn-glycerol 3-phosphate (15-methyl-hexadecanoyl, iso-C17) + fa11coa, Iso-C17:0 CoA Isoheptadecanoyl-CoA => Coenzyme A + 1,2-diisoheptadecanoyl-sn-glycerol 3-phosphate (15-methyl-hexadecanoyl, iso-C17) | cytosol | 2.3.1.51 | B772_RS0119025 or B772_RS0105605 | -
isoheptadecanoyl-phosphatidate cytidylyltransferase | CTP + proton + 1,2-diisoheptadecanoyl-sn-glycerol 3-phosphate (15-methyl-hexadecanoyl, iso-C17) => CDP-1,2-diisoheptadecanoylglycerol (15-methyl-hexadecanoyl, iso-C17) + Diphosphate | cytosol | 2.7.7.41 | B772_RS0114180 | -
isoheptadecanoyl-CDPdiacylglycerolsn-glycerol-3-phosphate 3-phosphatidyltransferase | CDP-1,2-diisoheptadecanoylglycerol (15-methyl-hexadecanoyl, iso-C17) + Glycerol 3-phosphate => CMP + proton + Phosphatidylglycerophosphate (15-methyl-hexadecanoyl, iso-C17) | cytosol | 2.7.8.5 | B772_RS0111905 | -
isoheptadecanoyl-Phosphatidylglycerophosphate phosphohydrolase | Water + Phosphatidylglycerophosphate (15-methyl-hexadecanoyl, iso-C17) => Phosphatidylglycerol (15-methyl-hexadecanoyl, iso-C17) + hydrogenphosphate | cytosol | 3.1.3.27 | B772_RS0109350 | -
isoheptadecanoyl-CDPdiacylglycerol-serine O-phosphatidyltransferase | CDP-1,2-diisoheptadecanoylglycerol (15-methyl-hexadecanoyl, iso-C17) + L-serine => CMP + proton + Phosphatidylserine (15-methyl-hexadecanoyl, iso-C17) | cytosol | 2.7.8.8 | B772_RS0106690 | -
isoheptadecanoyl-phosphatidylserine decarboxylase | proton + Phosphatidylserine (15-methyl-hexadecanoyl, iso-C17) => Carbon dioxide + Phosphatidylethanolamine (15-methyl-hexadecanoyl, iso-C17) | cytosol | 4.1.1.65 | B772_RS0109280 | -
Glycerol-3-Phosphate Dehydrogenase (NAD) | Glycerol 3-phosphate + Nicotinamide adenine dinucleotide <=> Dihydroxyacetone phosphate + proton + Nicotinamide adenine dinucleotide - reduced | cytosol | 1.1.1.94 | B772_RS0105800 | -
Alkaline Phosphatase | Dihydroxyacetone phosphate + Water => glycerone + hydrogenphosphate | cytosol | 3.1.3.1 | B772_RS0106760 | -
glycerol-3-phosphate dehydrogenase (NADP) | Glycerol 3-phosphate + Nicotinamide adenine dinucleotide phosphate => Dihydroxyacetone phosphate + proton + Nicotinamide adenine dinucleotide phosphate - reduced | cytosol | 1.1.1.94 | B772_RS0105800 | -
glycerol-3-phosphate dehydrogenase (ubiquinone-8) | Glycerol 3-phosphate + Ubiquinone-8 => Dihydroxyacetone phosphate + Ubiquinol-8 | cytosol | 1.1.99.5 | B772_RS0109925 | -
glycerol-3-phosphate dehydrogenase (menaquinone-8) | Glycerol 3-phosphate + Menaquinone 8 => Dihydroxyacetone phosphate + Menaquinol 8 | cytosol | 1.1.99.5 | B772_RS0109925 | -
glycerol-3-phosphate dehydrogenase (demethylmenaquinone-8) | 2-Demethylmenaquinone 8 + Glycerol 3-phosphate => 2-Demethylmenaquinol 8 + Dihydroxyacetone phosphate | cytosol | 1.1.99.5 | B772_RS0109925 | -
glycerol 3 phosphate dehydrogenase FAD irreversible | Flavin adenine dinucleotide oxidized + Glycerol 3-phosphate => Dihydroxyacetone phosphate + Flavin adenine dinucleotide reduced | cytosol | - | B772_RS0109925 | -
Phosphatidylserine syntase (n-C14:0) | CDP-1,2-ditetradecanoylglycerol + L-serine => CMP + proton + phosphatidylserine (ditetradecanoyl, n-C14:0) | cytosol | 2.7.8.8 | B772_RS0106690 | -
Phosphatidylserine decarboxylase (n-C14:0) | proton + phosphatidylserine (ditetradecanoyl, n-C14:0) => Carbon dioxide + phosphatidylethanolamine (ditetradecanoyl, n-C14:0) | cytosol | 4.1.1.65 | B772_RS0109280 | -
6-carboxyhexanoate-CoA ligase | ATP + Coenzyme A + Pimelate => AMP + Pimeloyl-CoA + Diphosphate | cytosol | 6.2.1.14 | - | -
diacylglycerol kinase (n-C12:0) | 1,2-Diacyl-sn-glycerol (didodecanoyl, n-C12:0) + ATP => ADP + proton + 1,2-didodecanoyl-sn-glycerol 3-phosphate | cytosol | 2.7.1.107 | B772_RS0107750 | -
diacylglycerol kinase (n-C14:0) | 1,2-Diacyl-sn-glycerol (ditetradecanoyl, n-C14:0) + ATP => ADP + proton + 1,2-ditetradecanoyl-sn-glycerol 3-phosphate | cytosol | 2.7.1.107 | B772_RS0107750 | -
diacylglycerol kinase (n-C14:1) | 1,2-Diacyl-sn-glycerol (ditetradec-7-enoyl, n-C14:1) + ATP => ADP + proton + 1,2-ditetradec-7-enoyl-sn-glycerol 3-phosphate | cytosol | 2.7.1.107 | B772_RS0107750 | -
diacylglycerol kinase (n-C16:0) | 1,2-Diacyl-sn-glycerol (dihexadecanoyl, n-C16:0) + ATP => ADP + proton + 1,2-dihexadecanoyl-sn-glycerol 3-phosphate | cytosol | 2.7.1.107 | B772_RS0107750 | -
diacylglycerol kinase (n-C16:1) | 1,2-Diacyl-sn-glycerol (dihexadec-9-enoyl, n-C16:1) + ATP => ADP + proton + 1,2-dihexadec-9-enoyl-sn-glycerol 3-phosphate | cytosol | 2.7.1.107 | B772_RS0107750 | -
diacylglycerol kinase (n-C18:0) | 1,2-Diacyl-sn-glycerol (dioctadecanoyl, n-C18:0) + ATP => ADP + proton + 1,2-dioctadecanoyl-sn-glycerol 3-phosphate | cytosol | 2.7.1.107 | B772_RS0107750 | -
diacylglycerol kinase (n-C18:1) | 1,2-Diacyl-sn-glycerol (dioctadec-11-enoyl, n-C18:1) + ATP => ADP + proton + 1,2-dioctadec-11-enoyl-sn-glycerol 3-phosphate | cytosol | 2.7.1.107 | B772_RS0107750 | -
Glycerophosphodiester Phosphodiesterase (Glycerophosphocholine) | sn-Glycero-3-phosphocholine + Water => Choline + Glycerol 3-phosphate + proton | cytosol | 3.1.4.2, 3.1.4.46 | B772_RS0111460 or B772_RS0104995 or B772_RS0107760 | -
anteisoheptadecanoyl-Diacylglycerol kinase | 1,2-Dianteisoheptadecanoyl-sn-glycerol + ATP => ADP + proton + 1,2-dianteisoheptadecanoyl-sn-glycerol 3-phosphate (14-methyl-hexadecanoyl, anteiso-C17) | cytosol | 2.7.1.107 | B772_RS0107750 | -
anteisopentadecanoyl-Diacylglycerol kinase | 1,2-Dianteisopentadecanoyl-sn-glycerol + ATP => ADP + proton + 1,2-dianteisopentadecanoyl-sn-glycerol 3-phosphate (12-methyl-tetradecanoyl, anteiso-C15) | cytosol | 2.7.1.107 | B772_RS0107750 | -
isoheptadecanoyl-Diacylglycerol kinase | 1,2-Diisoheptadecanoyl-sn-glycerol + ATP => ADP + proton + 1,2-diisoheptadecanoyl-sn-glycerol 3-phosphate (15-methyl-hexadecanoyl, iso-C17) | cytosol | 2.7.1.107 | B772_RS0107750 | -
isohexadecanoyl-Diacylglycerol kinase | 1,2-Diisohexadecanoyl-sn-glycerol + ATP => ADP + proton + 1,2-diisohexadecanoyl-sn-glycerol 3-phosphate (14-methyl-pentadecanoyl, iso-C16) | cytosol | 2.7.1.107 | B772_RS0107750 | -
isopentadecanoyl-Diacylglycerol kinase | 1,2-Diisopentadecanoyl-sn-glycerol + ATP => ADP + proton + 1,2-diisopentadecanoyl-sn-glycerol 3-phosphate (13-methyl-tetradecanoyl, iso-C15) | cytosol | 2.7.1.107 | B772_RS0107750 | -
isotetradecanoyl-Diacylglycerol kinase | 1,2-Diisotetradecanoyl-sn-glycerol + ATP => ADP + proton + 1,2-diisotetradecanoyl-sn-glycerol 3-phosphate (12-methyl-tridecanoyl, iso-C14) | cytosol | 2.7.1.107 | B772_RS0107750 | -
Lysophospholipase L1 (2-acylglycerophosphoethanolamine, n-C12:0) | 1-Acyl-sn-glycero-3-phosphoethanolamine (n-C12:0) + Water => laurate + sn-Glycero-3-phosphoethanolamine + proton | cytosol | 3.1.1.5 | B772_RS0119200 or B772_RS0111210 or B772_RS0114295 or B772_RS0105925 | -
Glycerophosphodiester phosphodiesterase (Glycerophosphoethanolamine) | sn-Glycero-3-phosphoethanolamine + Water => Ethanolamine + Glycerol 3-phosphate + proton | cytosol | 3.1.4.46 | B772_RS0104995 or B772_RS0111460 or B772_RS0107760 | -
Lysophospholipase L1 (2-acylglycerophosphoethanolamine, n-C14:0) | 1-Acyl-sn-glycero-3-phosphoethanolamine (n-C14:0) + Water => sn-Glycero-3-phosphoethanolamine + proton + tetradecanoate (n-C14:0) | cytosol | 3.1.1.5 | B772_RS0119200 or B772_RS0114295 or B772_RS0105925 or B772_RS0111210 | -
Lysophospholipase L1 (2-acylglycerophosphoethanolamine, n-C14:1) | 1-Acyl-sn-glycero-3-phosphoethanolamine (n-C14:1) + Water => sn-Glycero-3-phosphoethanolamine + proton + tetradecenoate (n-C14:1) | cytosol | 3.1.1.5 | B772_RS0119200 or B772_RS0114295 or B772_RS0105925 or B772_RS0111210 | -
Lysophospholipase L1 (2-acylglycerophosphoethanolamine, n-C16:0) | 1-Acyl-sn-glycero-3-phosphoethanolamine (n-C16:0) + Water => sn-Glycero-3-phosphoethanolamine + proton + Hexadecanoate (n-C16:0) | cytosol | 3.1.1.5 | B772_RS0114295 or B772_RS0105925 or B772_RS0111210 or B772_RS0119200 | -
Lysophospholipase L1 (2-acylglycerophosphoethanolamine, n-C16:1) | 1-Acyl-sn-glycero-3-phosphoethanolamine (n-C16:1) + Water => sn-Glycero-3-phosphoethanolamine + proton + Hexadecenoate (n-C16:1) | cytosol | 3.1.1.5 | B772_RS0111210 or B772_RS0114295 or B772_RS0105925 or B772_RS0119200 | -
Lysophospholipase L1 (2-acylglycerophosphoethanolamine, n-C18:0) | 1-Acyl-sn-glycero-3-phosphoethanolamine (n-C18:0) + Water => sn-Glycero-3-phosphoethanolamine + proton + octadecanoate (n-C18:0) | cytosol | 3.1.1.5 | B772_RS0119200 or B772_RS0111210 or B772_RS0105925 or B772_RS0114295 | -
Lysophospholipase L1 (2-acylglycerophosphoethanolamine, n-C18:1) | 1-Acyl-sn-glycero-3-phosphoethanolamine (n-C18:1) + Water => sn-Glycero-3-phosphoethanolamine + proton + octadecenoate (n-C18:1) | cytosol | 3.1.1.5 | B772_RS0119200 or B772_RS0105925 or B772_RS0114295 or B772_RS0111210 | -
Lysophospholipase L1 (2-acylglycerophosphoglycerol, n-C12:0) | 1-Acyl-sn-glycero-3-phosphoglycerol (n-C12:0) + Water => laurate + Glycerophosphoglycerol + proton | cytosol | 3.1.1.5 | B772_RS0114295 or B772_RS0105925 or B772_RS0111210 or B772_RS0119200 | -
Glycerophosphodiester phosphodiesterase (Glycerophosphoglycerol) | Glycerophosphoglycerol + Water => Glycerol 3-phosphate + Glycerol + proton | cytosol | 3.1.4.46 | B772_RS0107760 or B772_RS0111460 or B772_RS0104995 | -
Lysophospholipase L1 (2-acylglycerophosphoglycerol, n-C14:0) | 1-Acyl-sn-glycero-3-phosphoglycerol (n-C14:0) + Water => Glycerophosphoglycerol + proton + tetradecanoate (n-C14:0) | cytosol | 3.1.1.5 | B772_RS0111210 or B772_RS0105925 or B772_RS0114295 or B772_RS0119200 | -
Lysophospholipase L1 (2-acylglycerophosphoglycerol, n-C14:1) | 1-Acyl-sn-glycero-3-phosphoglycerol (n-C14:1) + Water => Glycerophosphoglycerol + proton + tetradecenoate (n-C14:1) | cytosol | 3.1.1.5 | B772_RS0119200 or B772_RS0111210 or B772_RS0114295 or B772_RS0105925 | -
Lysophospholipase L1 (2-acylglycerophosphoglycerol, n-C16:0) | 1-Acyl-sn-glycero-3-phosphoglycerol (n-C16:0) + Water => Glycerophosphoglycerol + proton + Hexadecanoate (n-C16:0) | cytosol | 3.1.1.5 | B772_RS0114295 or B772_RS0105925 or B772_RS0111210 or B772_RS0119200 | -
Lysophospholipase L1 (2-acylglycerophosphoglycerol, n-C16:1) | 1-Acyl-sn-glycero-3-phosphoglycerol (n-C16:1) + Water => Glycerophosphoglycerol + proton + Hexadecenoate (n-C16:1) | cytosol | 3.1.1.5 | B772_RS0119200 or B772_RS0114295 or B772_RS0105925 or B772_RS0111210 | -
Lysophospholipase L1 (2-acylglycerophosphoglycerol, n-C18:0) | 1-Acyl-sn-glycero-3-phosphoglycerol (n-C18:0) + Water => Glycerophosphoglycerol + proton + octadecanoate (n-C18:0) | cytosol | 3.1.1.5 | B772_RS0119200 or B772_RS0111210 or B772_RS0114295 or B772_RS0105925 | -
Lysophospholipase L1 (2-acylglycerophosphoglycerol, n-C18:1) | 1-Acyl-sn-glycero-3-phosphoglycerol (n-C18:1) + Water => Glycerophosphoglycerol + proton + octadecenoate (n-C18:1) | cytosol | 3.1.1.5 | B772_RS0119200 or B772_RS0111210 or B772_RS0114295 or B772_RS0105925 | -
Lysophospholipase L2 (2-acylglycerophosphotidate, n-C12:0) | 2-dodecanoyl-sn-glycerol 3-phosphate + Water => laurate + Glycerol 3-phosphate + 2 proton | cytosol | 3.1.1.5 | B772_RS0119200 or B772_RS0111210 or B772_RS0114295 or B772_RS0105925 | -
Lysophospholipase L2 (2-acylglycerophosphotidate, n-C14:0) | 2-tetradecanoyl-sn-glycerol 3-phosphate + Water => Glycerol 3-phosphate + 2 proton + tetradecanoate (n-C14:0) | cytosol | 3.1.1.5 | B772_RS0111210 or B772_RS0114295 or B772_RS0105925 or B772_RS0119200 | -
Lysophospholipase L2 (2-acylglycerophosphotidate, n-C14:1) | 2-tetradec-7-enoyl-sn-glycerol 3-phosphate + Water => Glycerol 3-phosphate + 2 proton + tetradecenoate (n-C14:1) | cytosol | 3.1.1.5 | B772_RS0119200 or B772_RS0111210 or B772_RS0105925 or B772_RS0114295 | -
Lysophospholipase L2 (2-acylglycerophosphotidate, n-C16:0) | 2-hexadecanoyl-sn-glycerol 3-phosphate + Water => Glycerol 3-phosphate + 2 proton + Hexadecanoate (n-C16:0) | cytosol | 3.1.1.5 | B772_RS0119200 or B772_RS0105925 or B772_RS0114295 or B772_RS0111210 | -
Lysophospholipase L2 (2-acylglycerophosphotidate, n-C16:1) | 2-hexadec-9-enoyl-sn-glycerol 3-phosphate + Water => Glycerol 3-phosphate + 2 proton + Hexadecenoate (n-C16:1) | cytosol | 3.1.1.5 | B772_RS0111210 or B772_RS0105925 or B772_RS0114295 or B772_RS0119200 | -
Lysophospholipase L2 (2-acylglycerophosphotidate, n-C18:0) | 2-octadecanoyl-sn-glycerol 3-phosphate + Water => Glycerol 3-phosphate + 2 proton + octadecanoate (n-C18:0) | cytosol | 3.1.1.5 | B772_RS0111210 or B772_RS0105925 or B772_RS0114295 or B772_RS0119200 | -
Lysophospholipase L2 (2-acylglycerophosphotidate, n-C18:1) | 2-octadec-11-enoyl-sn-glycerol 3-phosphate + Water => Glycerol 3-phosphate + 2 proton + octadecenoate (n-C18:1) | cytosol | 3.1.1.5 | B772_RS0111210 or B772_RS0105925 or B772_RS0114295 or B772_RS0119200 | -
Lysophospholipase L2 (2-acylglycerophosphoethanolamine, n-C12:0) | 2-Acyl-sn-glycero-3-phosphoethanolamine (n-C12:0) + Water => laurate + sn-Glycero-3-phosphoethanolamine + proton | cytosol | 3.1.1.5 | B772_RS0114295 or B772_RS0105925 or B772_RS0111210 or B772_RS0119200 | -
Lysophospholipase L2 (2-acylglycerophosphoethanolamine, n-C14:0) | 2-Acyl-sn-glycero-3-phosphoethanolamine (n-C14:0) + Water => sn-Glycero-3-phosphoethanolamine + proton + tetradecanoate (n-C14:0) | cytosol | 3.1.1.5 | B772_RS0119200 or B772_RS0105925 or B772_RS0114295 or B772_RS0111210 | -
Lysophospholipase L2 (2-acylglycerophosphoethanolamine, n-C14:1) | 2-Acyl-sn-glycero-3-phosphoethanolamine (n-C14:1) + Water => sn-Glycero-3-phosphoethanolamine + proton + tetradecenoate (n-C14:1) | cytosol | 3.1.1.5 | B772_RS0111210 or B772_RS0114295 or B772_RS0105925 or B772_RS0119200 | -
Lysophospholipase L2 (2-acylglycerophosphoethanolamine, n-C16:0) | 2-Acyl-sn-glycero-3-phosphoethanolamine (n-C16:0) + Water => sn-Glycero-3-phosphoethanolamine + proton + Hexadecanoate (n-C16:0) | cytosol | 3.1.1.5 | B772_RS0119200 or B772_RS0105925 or B772_RS0114295 or B772_RS0111210 | -
Lysophospholipase L2 (2-acylglycerophosphoethanolamine, n-C16:1) | 2-Acyl-sn-glycero-3-phosphoethanolamine (n-C16:1) + Water => sn-Glycero-3-phosphoethanolamine + proton + Hexadecenoate (n-C16:1) | cytosol | 3.1.1.5 | B772_RS0119200 or B772_RS0111210 or B772_RS0114295 or B772_RS0105925 | -
Lysophospholipase L2 (2-acylglycerophosphoethanolamine, n-C18:0) | 2-Acyl-sn-glycero-3-phosphoethanolamine (n-C18:0) + Water => sn-Glycero-3-phosphoethanolamine + proton + octadecanoate (n-C18:0) | cytosol | 3.1.1.5 | B772_RS0111210 or B772_RS0114295 or B772_RS0105925 or B772_RS0119200 | -
Lysophospholipase L2 (2-acylglycerophosphoethanolamine, n-C18:1) | 2-Acyl-sn-glycero-3-phosphoethanolamine (n-C18:1) + Water => sn-Glycero-3-phosphoethanolamine + proton + octadecenoate (n-C18:1) | cytosol | 3.1.1.5 | B772_RS0119200 or B772_RS0111210 or B772_RS0114295 or B772_RS0105925 | -
Lysophospholipase L2 (2-acylglycerophosphoglycerol, n-C12:0) | 2-Acyl-sn-glycero-3-phosphoglycerol (n-C12:0) + Water => laurate + Glycerophosphoglycerol + proton | cytosol | 3.1.1.5 | B772_RS0119200 or B772_RS0105925 or B772_RS0114295 or B772_RS0111210 | -
Lysophospholipase L2 (2-acylglycerophosphoglycerol, n-C14:0) | 2-Acyl-sn-glycero-3-phosphoglycerol (n-C14:0) + Water => Glycerophosphoglycerol + proton + tetradecanoate (n-C14:0) | cytosol | 3.1.1.5 | B772_RS0119200 or B772_RS0105925 or B772_RS0114295 or B772_RS0111210 | -
Lysophospholipase L2 (2-acylglycerophosphoglycerol, n-C14:1) | 2-Acyl-sn-glycero-3-phosphoglycerol (n-C14:1) + Water => Glycerophosphoglycerol + proton + tetradecenoate (n-C14:1) | cytosol | 3.1.1.5 | B772_RS0105925 or B772_RS0114295 or B772_RS0111210 or B772_RS0119200 | -
Lysophospholipase L2 (2-acylglycerophosphoglycerol, n-C16:0) | 2-Acyl-sn-glycero-3-phosphoglycerol (n-C16:0) + Water => Glycerophosphoglycerol + proton + Hexadecanoate (n-C16:0) | cytosol | 3.1.1.5 | B772_RS0119200 or B772_RS0105925 or B772_RS0114295 or B772_RS0111210 | -
Lysophospholipase L2 (2-acylglycerophosphoglycerol, n-C16:1) | 2-Acyl-sn-glycero-3-phosphoglycerol (n-C16:1) + Water => Glycerophosphoglycerol + proton + Hexadecenoate (n-C16:1) | cytosol | 3.1.1.5 | B772_RS0114295 or B772_RS0105925 or B772_RS0111210 or B772_RS0119200 | -
Lysophospholipase L2 (2-acylglycerophosphoglycerol, n-C18:0) | 2-Acyl-sn-glycero-3-phosphoglycerol (n-C18:0) + Water => Glycerophosphoglycerol + proton + octadecanoate (n-C18:0) | cytosol | 3.1.1.5 | B772_RS0105925 or B772_RS0114295 or B772_RS0111210 or B772_RS0119200 | -
Lysophospholipase L2 (2-acylglycerophosphoglycerol, n-C18:1) | 2-Acyl-sn-glycero-3-phosphoglycerol (n-C18:1) + Water => Glycerophosphoglycerol + proton + octadecenoate (n-C18:1) | cytosol | 3.1.1.5 | B772_RS0119200 or B772_RS0114295 or B772_RS0105925 or B772_RS0111210 | -

Subsystem: Glycerophospholipid metabolism